bc1015 (lanl/metconsin): Lysine biosynthesis
Organism: an organism or community that the file does not name
4 reactions and 2 genes.
The model file names no subsystems; reactions are grouped by the subsystem or pathway that their identifiers have in BiGG, VMH, KEGG or MetaCyc, so a group may be only a fragment of its pathway.

1. rxn03012, EC 3.5.99.-
   L-2-Amino-6-oxopimelate -> H2O + H+ + tetrahydrodipicolinate  (cytosol)

2. N-Succinyl-LL-2,6-diaminoheptanedioate amidohydrolase, EC 3.5.1.18
   H2O + N-Succinyl-L-2,6-diaminopimelate <-> Succinate + LL-2,6-Diaminopimelate  (cytosol)
   Genes: POCALOBI_05608 and POCALOBI_05032

3. UDP-N-acetylmuramoyl-L-alanyl-D-glutamate:(L)-meso-2,6-diaminoheptanedioate gamma-ligase (ADP-forming), EC 6.3.2.13
   UDP-N-acetylmuramoyl-L-alanyl-D-glutamate + meso-2,6-Diaminopimelate + ATP -> UDP-N-acetylmuramoyl-L-alanyl-D-gamma-glutamyl-meso-2-6-diaminopimelate + H+ + Phosphate + ADP  (cytosol)

4. UDP-N-acetylmuramoyl-L-alanyl-D-glutamyl-meso-2,6-diaminoheptanedioate:D-alanyl-D-alanine ligase(ADP-forming), EC 6.3.2.10, 6.3.2.15
   UDP-N-acetylmuramoyl-L-alanyl-D-gamma-glutamyl-meso-2-6-diaminopimelate + Ala-Ala + ATP -> ADP + Phosphate + H+ + UDP-N-acetylmuramoyl-L-alanyl-D-glutamyl-6-carboxy-L-lysyl-D-alanyl- D-alanine  (cytosol)